Central Metabolism in Actinomyces radingae DSM 9169
Subsystem of EMBL GEMs Actinomyces radingae DSM 9169, a genome-scale metabolic model of Actinomyces radingae DSM 9169. It holds 3 reactions and 7 genes.
The model file names no subsystems; reactions are grouped by the subsystem or pathway that their identifiers have in BiGG, VMH, KEGG or MetaCyc, so a group may be only a fragment of its pathway.

1. Fumarate reductase / succinate dehydrogenase (irreversible) (periplasmic, membrane potential dissipating)
   Menaquinone 8 [cytosol] + Succinate [cytosol] + 2 H+ [periplasm] -> Fumarate [cytosol] + 2 H+ [cytosol] + Menaquinol 8 [cytosol]
   Genes: WP_058237125.1 and WP_058237126.1 and WP_058237127.1

2. Inositol 2-dehydrogenase, EC 1.1.1.18
   Myo-Inositol + NAD+ -> H+ + NADH + 2-Inosose  (cytosol)
   Genes: WP_058237803.1 or WP_070726530.1 or WP_092648728.1

3. Pyruvate,phosphate dikinase., EC 2.7.9.1
   ATP + Phosphate + Pyruvate -> AMP + H+ + Phosphoenolpyruvate + Diphosphate  (cytosol)
   Genes: WP_092648210.1